# Microbial metabolism in diverse environments - Jeotgalibaca sp. PTS2502
KEGG pathway jep01120
Organism: Jeotgalibaca sp. PTS2502 (Prokaryotes > Bacteria > Bacilli > Jeotgalibaca)
Derived from the reference map by orthology, which does not show that the pathway is active here.
Class: Pathway map

## Pentose phosphate pathway, oxidative phase, glucose-6P => ribulose-5P (module M00006, complete in this genome)
1) beta-D-Glucose 6-phosphate <=> D-Glucono-1,5-lactone 6-phosphate. beta-D-Glucose 6-phosphate + NADP+ <=> D-Glucono-1,5-lactone 6-phosphate + NADPH + H+ (R02736, EC 1.1.1.363, 1.1.1.49). Catalysed by glucose-6-phosphate 1-dehydrogenase: BW721_04075. Alternatively: beta-D-Glucose 6-phosphate + NAD+ <=> D-Glucono-1,5-lactone 6-phosphate + NADH + H+ (R10907, EC 1.1.1.363, 1.1.1.388). Catalysed by glucose-6-phosphate 1-dehydrogenase: BW721_04075; NAD+ dependent glucose-6-phosphate dehydrogenase: BW721_01640.
2) D-Glucono-1,5-lactone 6-phosphate <=> 6-Phospho-D-gluconate. D-Glucono-1,5-lactone 6-phosphate + H2O <=> 6-Phospho-D-gluconate (R02035, EC 3.1.1.31). Catalysed by 6-phosphogluconolactonase: BW721_01835.
3) 6-Phospho-D-gluconate <=> D-Ribulose 5-phosphate. 6-Phospho-D-gluconate + NADP+ <=> D-Ribulose 5-phosphate + CO2 + NADPH + H+ (R01528, EC 1.1.1.44). Catalysed by 6-phosphogluconate dehydrogenase: BW721_04005. Alternatively: 6-Phospho-D-gluconate + NAD+ <=> D-Ribulose 5-phosphate + CO2 + NADH + H+ (R10221, EC 1.1.1.343). Catalysed by 6-phosphogluconate dehydrogenase: BW721_04005.

## Phosphate acetyltransferase-acetate kinase pathway, acetyl-CoA => acetate (module M00579, complete in this genome)
1) Acetyl-CoA <=> Acetyl phosphate. Acetyl-CoA + Orthophosphate <=> CoA + Acetyl phosphate (R00230, EC 2.3.1.8). Catalysed by phosphate acetyltransferase: BW721_00905.
2) Acetyl phosphate <=> Acetate. ATP + Acetate <=> ADP + Acetyl phosphate (R00315, EC 2.7.2.1). Catalysed by acetate kinase: BW721_04690.

## Pentose phosphate pathway (Pentose phosphate cycle) (module M00004, partly present)
1) beta-D-Glucose 6-phosphate <=> D-Glucono-1,5-lactone 6-phosphate. Reaction R02736 (BW721_04075), as in step 1 of module M00006. Alternatively: Reaction R10907 (BW721_04075, BW721_01640), as in step 1 of module M00006.
2) D-Glucono-1,5-lactone 6-phosphate <=> 6-Phospho-D-gluconate. Reaction R02035 (BW721_01835), as in step 2 of module M00006.
3) 6-Phospho-D-gluconate <=> D-Ribulose 5-phosphate. Reaction R01528 (BW721_04005), as in step 3 of module M00006. Alternatively: Reaction R10221 (BW721_04005), as in step 3 of module M00006.
4) D-Ribulose 5-phosphate <=> D-Xylulose 5-phosphate (R01529, EC 5.1.3.1). Catalysed by ribulose-phosphate 3-epimerase: BW721_04310.
5) From the product of step 3: D-Ribulose 5-phosphate <=> D-Ribose 5-phosphate. D-Ribose 5-phosphate <=> D-Ribulose 5-phosphate (R01056, EC 5.3.1.6). Catalysed by ribose 5-phosphate isomerase A: BW721_00975.
6) D-Ribose 5-phosphate + D-Xylulose 5-phosphate <=> Sedoheptulose 7-phosphate + D-Glyceraldehyde 3-phosphate. Sedoheptulose 7-phosphate + D-Glyceraldehyde 3-phosphate <=> D-Ribose 5-phosphate + D-Xylulose 5-phosphate (R01641, EC 2.2.1.1). Catalysed by transketolase: BW721_07150.
7) Sedoheptulose 7-phosphate + D-Glyceraldehyde 3-phosphate <=> D-Erythrose 4-phosphate + D-Fructose 6-phosphate. Reaction R08575. No gene is listed for this step.
8) D-Erythrose 4-phosphate + D-Xylulose 5-phosphate <=> D-Fructose 6-phosphate + D-Glyceraldehyde 3-phosphate. D-Fructose 6-phosphate + D-Glyceraldehyde 3-phosphate <=> D-Erythrose 4-phosphate + D-Xylulose 5-phosphate (R01067, EC 2.2.1.1). Catalysed by transketolase: BW721_07150.
9) D-Fructose 6-phosphate <=> alpha-D-Glucose 6-phosphate. alpha-D-Glucose 6-phosphate <=> D-Fructose 6-phosphate (R13199, EC 5.3.1.9). Catalysed by glucose-6-phosphate isomerase: pgi (BW721_02400).
10) alpha-D-Glucose 6-phosphate <=> beta-D-Glucose 6-phosphate (R02739, EC 5.3.1.9). Catalysed by glucose-6-phosphate isomerase: pgi.

## Reductive pentose phosphate cycle (Calvin cycle) (module M00165, partly present)
1) CO2 + D-Ribulose 1,5-bisphosphate <=> 3-Phospho-D-glycerate. Reaction R00024. No gene is listed for this step.
2) 3-Phospho-D-glycerate <=> 3-Phospho-D-glyceroyl phosphate. ATP + 3-Phospho-D-glycerate <=> ADP + 3-Phospho-D-glyceroyl phosphate (R01512, EC 2.7.2.3). Catalysed by phosphoglycerate kinase: BW721_02005.
3) 3-Phospho-D-glyceroyl phosphate <=> D-Glyceraldehyde 3-phosphate. D-Glyceraldehyde 3-phosphate + Orthophosphate + NAD+ <=> 3-Phospho-D-glyceroyl phosphate + NADH + H+ (R01061, EC 1.2.1.12). Catalysed by glyceraldehyde 3-phosphate dehydrogenase (phosphorylating): BW721_02000.
4) D-Glyceraldehyde 3-phosphate <=> Glycerone phosphate (R01015, EC 5.3.1.1). Catalysed by triosephosphate isomerase (TIM): BW721_02010.
5) D-Glyceraldehyde 3-phosphate + Glycerone phosphate <=> D-Fructose 1,6-bisphosphate. Reaction R01068. No gene is listed for this step.
6) D-Fructose 1,6-bisphosphate <=> D-Fructose 6-phosphate. D-Fructose 1,6-bisphosphate + H2O <=> D-Fructose 6-phosphate + Orthophosphate (R00762, EC 3.1.3.11). Catalysed by fructose-1,6-bisphosphatase III: BW721_02060.
7) D-Fructose 6-phosphate + D-Glyceraldehyde 3-phosphate <=> D-Erythrose 4-phosphate + D-Xylulose 5-phosphate. Reaction R01067 (BW721_07150), as in step 8 of module M00004.
8) D-Erythrose 4-phosphate + Glycerone phosphate <=> Sedoheptulose 1,7-bisphosphate. Reaction R01829. No gene is listed for this step.
9) From the product of step 7: D-Erythrose 4-phosphate + D-Fructose 6-phosphate <=> Sedoheptulose 7-phosphate + D-Glyceraldehyde 3-phosphate. Reaction R08575. No gene is listed for this step.
10) From the product of step 8: Sedoheptulose 1,7-bisphosphate <=> Sedoheptulose 7-phosphate. Reaction R01845. No gene is listed for this step.
11) Sedoheptulose 7-phosphate + D-Glyceraldehyde 3-phosphate <=> D-Ribose 5-phosphate + D-Xylulose 5-phosphate. Reaction R01641 (BW721_07150), as in step 6 of module M00004.
12) D-Ribose 5-phosphate <=> D-Ribulose 5-phosphate. Reaction R01056 (BW721_00975), as in step 5 of module M00004.
13) From the product of step 11: D-Xylulose 5-phosphate <=> D-Ribulose 5-phosphate. Reaction R01529 (BW721_04310), as in step 4 of module M00004.
14) D-Ribulose 5-phosphate <=> D-Ribulose 1,5-bisphosphate. Reaction R01523. No gene is listed for this step.

## Further reactions
  Acetyl-CoA <=> Malonyl-CoA. ATP + Acetyl-CoA + HCO3- <=> ADP + Orthophosphate + Malonyl-CoA (R00742, EC 6.4.1.2). Catalysed by acetyl-CoA carboxylase, biotin carboxylase subunit: BW721_02885; acetyl-CoA carboxylase carboxyl transferase subunit alpha: BW721_02895; acetyl-CoA carboxylase carboxyl transferase subunit beta: BW721_02890; acetyl-CoA carboxylase biotin carboxyl carrier protein: BW721_02875.
  Fumarate <=> (S)-Malate. (S)-Malate <=> Fumarate + H2O (R01082, EC 4.2.1.2). Catalysed by fumarate hydratase, class II: BW721_10105.
  Acetoacetyl-CoA <=> Acetyl-CoA. 2 Acetyl-CoA <=> CoA + Acetoacetyl-CoA (R00238, EC 2.3.1.9). Catalysed by acetyl-CoA C-acetyltransferase: BW721_00570.
  Catechol <=> 2-Hydroxymuconate semialdehyde. Catechol + Oxygen <=> 2-Hydroxymuconate semialdehyde (R00816, EC 1.13.11.2). Catalysed by catechol 2,3-dioxygenase: BW721_03395.
  2-Hydroxymuconate <=> gamma-Oxalocrotonate (R03966, EC 5.3.2.6). Catalysed by 4-oxalocrotonate tautomerase: BW721_07220.
  Acetaldehyde <=> Acetyl-CoA. Acetaldehyde + CoA + NAD+ <=> Acetyl-CoA + NADH + H+ (R00228, EC 1.2.1.10). Catalysed by acetaldehyde dehydrogenase / alcohol dehydrogenase: BW721_04105.
  4-Methylcatechol <=> 2-Hydroxy-5-methyl-cis,cis-muconic semialdehyde. 4-Methylcatechol + Oxygen <=> 2-Hydroxy-5-methyl-cis,cis-muconic semialdehyde (R05295, EC 1.13.11.2). Catalysed by catechol 2,3-dioxygenase: BW721_03395.
  2-Hydroxy-5-methyl-cis,cis-muconate <=> 2-Oxo-5-methyl-cis-muconate (R05389, EC 5.3.2.6). Catalysed by 4-oxalocrotonate tautomerase: BW721_07220.
  Pyruvate <=> Oxaloacetate. ATP + Pyruvate + HCO3- <=> ADP + Orthophosphate + Oxaloacetate (R00344, EC 6.4.1.1). Catalysed by pyruvate carboxylase: BW721_01475.
  2-Oxoglutarate <=> Isocitrate. Isocitrate + NADP+ <=> 2-Oxoglutarate + CO2 + NADPH + H+ (R00267, EC 1.1.1.42). Catalysed by isocitrate dehydrogenase: BW721_01985.
  Isocitrate <=> cis-Aconitate. Isocitrate <=> cis-Aconitate + H2O (R01900, EC 4.2.1.3). Catalysed by aconitate hydratase: BW721_01975.
  cis-Aconitate <=> Citrate. Citrate <=> cis-Aconitate + H2O (R01325, EC 4.2.1.3). Catalysed by aconitate hydratase: BW721_01975.
  (R)-3-Hydroxybutanoyl-CoA <=> Crotonoyl-CoA. (R)-3-Hydroxybutanoyl-CoA <=> Crotonoyl-CoA + H2O (R03027, EC 4.2.1.55). Catalysed by 3-hydroxybutyryl-CoA dehydratase: BW721_05360.
  Oxaloacetate + Acetyl-CoA <=> Citrate. Citrate + CoA <=> Acetyl-CoA + H2O + Oxaloacetate (R00351, EC 2.3.3.1). Catalysed by citrate synthase: BW721_01980.
  Isocitrate <=> Oxalosuccinate. Isocitrate + NADP+ <=> Oxalosuccinate + NADPH + H+ (R01899, EC 1.1.1.42). Catalysed by isocitrate dehydrogenase: BW721_01985.
  Oxalosuccinate <=> 2-Oxoglutarate. Oxalosuccinate <=> 2-Oxoglutarate + CO2 (R00268, EC 1.1.1.42). Catalysed by isocitrate dehydrogenase: BW721_01985.
  2-Oxoglutarate <=> L-Glutamate. L-Glutamate + NADP+ + H2O <=> 2-Oxoglutarate + Ammonia + NADPH + H+ (R00248, EC 1.4.1.4). Catalysed by glutamate dehydrogenase (NADP+): BW721_04535.
  5-Oxopentanoate <=> Glutarate. 5-Oxopentanoate + NAD+ + H2O <=> Glutarate + NADH + H+ (R02401, EC 1.2.1.20). Catalysed by succinate-semialdehyde dehydrogenase / glutarate-semialdehyde dehydrogenase: gabD (BW721_05290).
  Glycine <=> L-Serine. 5,10-Methylenetetrahydrofolate + Glycine + H2O <=> Tetrahydrofolate + L-Serine (R00945, EC 2.1.2.1). Catalysed by glycine hydroxymethyltransferase: glyA (BW721_01900).
  2-Phospho-D-glycerate <=> Phosphoenolpyruvate. 2-Phospho-D-glycerate <=> Phosphoenolpyruvate + H2O (R00658, EC 4.2.1.11). Catalysed by enolase 1/2/3: BW721_02020.
  Formate + Tetrahydrofolate <=> 10-Formyltetrahydrofolate. Tetrahydrofolate + Formate + ATP <=> ADP + Orthophosphate + 10-Formyltetrahydrofolate (R00943, EC 6.3.4.3). Catalysed by formate--tetrahydrofolate ligase: BW721_03545.
  10-Formyltetrahydrofolate <=> 5,10-Methenyltetrahydrofolate. 5,10-Methenyltetrahydrofolate + H2O <=> 10-Formyltetrahydrofolate + H+ (R01655, EC 3.5.4.9). Catalysed by methylenetetrahydrofolate dehydrogenase (NADP+) / methenyltetrahydrofolate cyclohydrolase: BW721_02765.
  5,10-Methenyltetrahydrofolate <=> 5,10-Methylenetetrahydrofolate. 5,10-Methylenetetrahydrofolate + NADP+ <=> 5,10-Methenyltetrahydrofolate + NADPH (R01220, EC 1.5.1.5). Catalysed by methylenetetrahydrofolate dehydrogenase (NADP+) / methenyltetrahydrofolate cyclohydrolase: BW721_02765.
  5,10-Methylenetetrahydrofolate <=> 5-Methyltetrahydrofolate. 5-Methyltetrahydrofolate + NAD+ <=> 5,10-Methylenetetrahydrofolate + NADH + H+ (R07168, EC 1.5.1.54). Catalysed by methylenetetrahydrofolate reductase (NADH): BW721_06035.
  L-Aspartate <=> 4-Phospho-L-aspartate. ATP + L-Aspartate <=> ADP + 4-Phospho-L-aspartate (R00480, EC 2.7.2.4). Catalysed by aspartate kinase: BW721_01770.
  4-Phospho-L-aspartate <=> L-Aspartate 4-semialdehyde. L-Aspartate 4-semialdehyde + Orthophosphate + NADP+ <=> 4-Phospho-L-aspartate + NADPH + H+ (R02291, EC 1.2.1.11). Catalysed by aspartate-semialdehyde dehydrogenase: BW721_04420.
  L-Xylulose 5-phosphate <=> L-Ribulose 5-phosphate. L-Ribulose 5-phosphate <=> L-Xylulose 5-phosphate (R03244, EC 5.1.3.22). Catalysed by L-ribulose-5-phosphate 3-epimerase: BW721_07315.
  D-Fructose 6-phosphate <=> D-Fructose 1,6-bisphosphate. ATP + D-Fructose 6-phosphate <=> ADP + D-Fructose 1,6-bisphosphate (R00756, EC 2.7.1.11). Catalysed by 6-phosphofructokinase 1: BW721_03860.
  Acetaldehyde <=> Acetate. Acetaldehyde + NAD+ + H2O <=> Acetate + NADH + H+ (R00710, EC 1.2.1.3). Catalysed by aldehyde dehydrogenase (NAD+): BW721_07805.
  Pyruvate <=> Phosphoenolpyruvate. ATP + Pyruvate <=> ADP + Phosphoenolpyruvate (R00200, EC 2.7.1.40). Catalysed by pyruvate kinase: BW721_03855.
  Pyruvate <=> Acetyl-CoA. Pyruvate + CoA + NAD+ <=> Acetyl-CoA + CO2 + NADH + H+ (R00209, EC 1.2.1.104). Catalysed by pyruvate dehydrogenase E1 component subunit alpha: BW721_04530; pyruvate dehydrogenase E1 component subunit beta: BW721_04525; dihydrolipoyl dehydrogenase: BW721_04515; pyruvate dehydrogenase E2 component (dihydrolipoyllysine-residue acetyltransferase): BW721_04520.
  Pyruvate <=> Acetyl-CoA. Acetyl-CoA + Formate <=> CoA + Pyruvate (R00212, EC 2.3.1.54). Catalysed by formate C-acetyltransferase: BW721_03420.
  Succinate semialdehyde <=> Succinate. Succinate semialdehyde + NAD+ + H2O <=> Succinate + NADH + H+ (R00713, EC 1.2.1.16). Catalysed by succinate-semialdehyde dehydrogenase / glutarate-semialdehyde dehydrogenase: gabD.
  Succinate semialdehyde <=> Succinate. Succinate semialdehyde + NADP+ + H2O <=> Succinate + NADPH + H+ (R00714, EC 1.2.1.16, 1.2.1.79). Catalysed by succinate-semialdehyde dehydrogenase / glutarate-semialdehyde dehydrogenase: gabD.
  2-Oxoglutarate <=> Succinyl-CoA. 2-Oxoglutarate + CoA + NAD+ <=> Succinyl-CoA + CO2 + NADH + H+ (R08549, EC 1.2.1.105). Catalysed by dihydrolipoyl dehydrogenase: BW721_04515.
  3-Phospho-D-glycerate <=> 3-Phosphonooxypyruvate. 3-Phospho-D-glycerate + NAD+ <=> 3-Phosphonooxypyruvate + NADH + H+ (R01513, EC 1.1.1.95). Catalysed by D-3-phosphoglycerate dehydrogenase / 2-oxoglutarate reductase: BW721_02030.
  Glycerone phosphate <=> Methylglyoxal. Glycerone phosphate <=> Methylglyoxal + Orthophosphate (R01016, EC 4.2.3.3). Catalysed by methylglyoxal synthase: BW721_09360.
  D-Ribose 5-phosphate <=> 5-Phospho-alpha-D-ribose 1-diphosphate. ATP + D-Ribose 5-phosphate <=> AMP + 5-Phospho-alpha-D-ribose 1-diphosphate (R01049, EC 2.7.6.1). Catalysed by ribose-phosphate pyrophosphokinase: BW721_10820.
  L-Serine <=> O-Acetyl-L-serine. L-Serine + Acetyl-CoA <=> O-Acetyl-L-serine + CoA (R00586, EC 2.3.1.30). Catalysed by serine O-acetyltransferase: BW721_00060.
  Hydrogen sulfide + O-Acetyl-L-serine <=> Acetate + L-Cysteine. O-Acetyl-L-serine + Hydrogen sulfide <=> L-Cysteine + Acetate (R00897, EC 2.5.1.47). Catalysed by cysteine synthase: BW721_10885, BW721_11470.
  L-Serine <=> 5,10-Methylenetetrahydromethanopterin. L-Serine + 5,6,7,8-Tetrahydromethanopterin <=> 5,10-Methylenetetrahydromethanopterin + Glycine + H2O (R09099, EC 2.1.2.1). Catalysed by glycine hydroxymethyltransferase: glyA.
  2-Phospho-D-glycerate <=> 3-Phospho-D-glycerate (R01518, EC 5.4.2.12). Catalysed by 2,3-bisphosphoglycerate-independent phosphoglycerate mutase: BW721_02015.
  alpha-D-Glucose 6-phosphate <=> beta-D-Fructose 6-phosphate (R02740, EC 5.3.1.9). Catalysed by glucose-6-phosphate isomerase: pgi.
  2,3-Dihydroxytoluene <=> 2-Hydroxy-6-keto-2,4-heptadienoate. 2,3-Dihydroxytoluene + Oxygen <=> 2-Hydroxy-6-keto-2,4-heptadienoate (R04089, EC 1.13.11.2). Catalysed by catechol 2,3-dioxygenase: BW721_03395.
  D-Gluconic acid <=> 6-Phospho-D-gluconate. ATP + D-Gluconic acid <=> ADP + 6-Phospho-D-gluconate (R01737, EC 2.7.1.12). Catalysed by gluconokinase: BW721_00515.
  L-Aspartate 4-semialdehyde <=> (2S,4S)-4-Hydroxy-2,3,4,5-tetrahydrodipicolinate. L-Aspartate 4-semialdehyde + Pyruvate <=> (2S,4S)-4-Hydroxy-2,3,4,5-tetrahydrodipicolinate + H2O (R10147, EC 4.3.3.7). Catalysed by 4-hydroxy-tetrahydrodipicolinate synthase: BW721_10620.
  Ammonia <=> L-Glutamine. ATP + L-Glutamate + Ammonia <=> ADP + Orthophosphate + L-Glutamine (R00253, EC 6.3.1.2). Catalysed by glutamine synthetase: BW721_08830.
  Acrylic acid <=> Acrylamide. Acrylic acid + Ammonia <=> Acrylamide + H2O (R05551, EC 3.5.1.4). Catalysed by amidase: BW721_00480.
  3'-Phosphoadenylyl sulfate <=> Adenylyl sulfate. 3'-Phosphoadenylyl sulfate + H2O <=> Adenylyl sulfate + Orthophosphate (R00508, EC 3.1.3.7). Catalysed by bifunctional oligoribonuclease and PAP phosphatase NrnA: BW721_04080.
  O-Succinyl-L-homoserine + Hydrogen sulfide <=> L-Homocysteine + Succinate (R01288, EC 2.5.1.48). Catalysed by cystathionine gamma-synthase: BW721_08765.
  D-Glucose 1-phosphate <=> UDP-glucose. UTP + D-Glucose 1-phosphate <=> Diphosphate + UDP-glucose (R00289, EC 2.7.7.9). Catalysed by UTP--glucose-1-phosphate uridylyltransferase: BW721_05795, BW721_06810.
  UDP-glucose <=> UDP-glucuronate. UDP-glucose + H2O + 2 NAD+ <=> UDP-glucuronate + 2 NADH + 2 H+ (R00286, EC 1.1.1.22). Catalysed by UDPglucose 6-dehydrogenase: BW721_05790.
  Ethanol <=> Acetaldehyde. Ethanol + NAD+ <=> Acetaldehyde + NADH + H+ (R00754, EC 1.1.1.1). Catalysed by acetaldehyde dehydrogenase / alcohol dehydrogenase: BW721_04105; alcohol dehydrogenase, propanol-preferring: BW721_02170.
  alpha-D-Glucose <=> beta-D-Glucose (R01602, EC 5.1.3.3). Catalysed by aldose 1-epimerase: BW721_07215.
  beta-D-Glucose <=> beta-D-Glucose 6-phosphate. ATP + beta-D-Glucose <=> ADP + beta-D-Glucose 6-phosphate (R01600, EC 2.7.1.2). Catalysed by glucokinase: BW721_04020.
  alpha-D-Glucose <=> alpha-D-Glucose 6-phosphate. ATP + alpha-D-Glucose <=> ADP + alpha-D-Glucose 6-phosphate (R01786, EC 2.7.1.2). Catalysed by glucokinase: BW721_04020.
  D-Glucose 1-phosphate <=> alpha-D-Glucose 6-phosphate (R00959, EC 5.4.2.2). Catalysed by phosphoglucomutase: BW721_06790.
  Butanal <=> Butanoyl-CoA. Butanal + CoA + NAD+ <=> Butanoyl-CoA + NADH + H+ (R01172, EC 1.2.1.10). Catalysed by acetaldehyde dehydrogenase / alcohol dehydrogenase: BW721_04105.
  Butanoyl-CoA <=> Crotonoyl-CoA. Butanoyl-CoA + NAD+ <=> Crotonoyl-CoA + NADH + H+ (R01171, EC 1.3.1.44). Catalysed by enoyl-[acyl-carrier protein] reductase / trans-2-enoyl-CoA reductase (NAD+): BW721_10025.
  2-Deoxy-5-keto-D-gluconic acid 6-phosphate <=> Glycerone phosphate. 2-Deoxy-5-keto-D-gluconic acid 6-phosphate <=> 3-Oxopropanoate + Glycerone phosphate (R05378, EC 4.1.2.29). Catalysed by 6-phospho-5-dehydro-2-deoxy-D-gluconate aldolase: BW721_09585.
  Benzoyl phosphate <=> Benzoate. Benzoyl phosphate + H2O <=> Benzoate + Orthophosphate (R01421, EC 3.6.1.7). Catalysed by acylphosphatase: BW721_03985.
  Pyridoxamine <=> Pyridoxal. Pyridoxamine + H2O + Oxygen <=> Pyridoxal + Ammonia + Hydrogen peroxide (R01710, EC 1.4.3.5). Catalysed by pyridoxamine 5'-phosphate oxidase: BW721_10055.
  Pyridoxine <=> Pyridoxal. Pyridoxine + Oxygen <=> Pyridoxal + Hydrogen peroxide (R01711, EC 1.4.3.5). Catalysed by pyridoxamine 5'-phosphate oxidase: BW721_10055.
  L-Homoserine <=> O-Phospho-L-homoserine. ATP + L-Homoserine <=> ADP + O-Phospho-L-homoserine (R01771, EC 2.7.1.39). Catalysed by homoserine kinase: BW721_05110.
  O-Phospho-L-homoserine <=> L-Threonine. O-Phospho-L-homoserine + H2O <=> L-Threonine + Orthophosphate (R01466, EC 4.2.3.1). Catalysed by threonine synthase: BW721_00675.
  L-Homoserine <=> L-Aspartate 4-semialdehyde. L-Homoserine + NAD+ <=> L-Aspartate 4-semialdehyde + NADH + H+ (R01773, EC 1.1.1.3). Catalysed by homoserine dehydrogenase: BW721_05115.
  L-Homoserine <=> L-Aspartate 4-semialdehyde. L-Homoserine + NADP+ <=> L-Aspartate 4-semialdehyde + NADPH + H+ (R01775, EC 1.1.1.3). Catalysed by homoserine dehydrogenase: BW721_05115.
  L-Homoserine <=> O-Succinyl-L-homoserine. Succinyl-CoA + L-Homoserine <=> CoA + O-Succinyl-L-homoserine (R01777, EC 2.3.1.46). Catalysed by homoserine O-succinyltransferase/O-acetyltransferase: BW721_00580.
  (S)-Lactate <=> Pyruvate. (S)-Lactate + NAD+ <=> Pyruvate + NADH + H+ (R00703, EC 1.1.1.27). Catalysed by L-lactate dehydrogenase: BW721_10825.
  N-Succinyl-LL-2,6-diaminoheptanedioate <=> LL-2,6-Diaminoheptanedioate. N-Succinyl-LL-2,6-diaminoheptanedioate + H2O <=> Succinate + LL-2,6-Diaminoheptanedioate (R02734, EC 3.5.1.18). Catalysed by succinyl-diaminopimelate desuccinylase: BW721_08870.
  meso-2,6-Diaminoheptanedioate <=> L-Lysine. meso-2,6-Diaminoheptanedioate <=> L-Lysine + CO2 (R00451, EC 4.1.1.20). Catalysed by diaminopimelate decarboxylase: BW721_10615.
  O-Phospho-L-serine <=> 3-Phosphonooxypyruvate. O-Phospho-L-serine + 2-Oxoglutarate <=> 3-Phosphonooxypyruvate + L-Glutamate (R04173, EC 2.6.1.52). Catalysed by phosphoserine aminotransferase: BW721_02025.
  2,3,4,5-Tetrahydrodipicolinate <=> (2S,4S)-4-Hydroxy-2,3,4,5-tetrahydrodipicolinate. 2,3,4,5-Tetrahydrodipicolinate + NAD+ + H2O <=> (2S,4S)-4-Hydroxy-2,3,4,5-tetrahydrodipicolinate + NADH + H+ (R04198, EC 1.17.1.8). Catalysed by 4-hydroxy-tetrahydrodipicolinate reductase: BW721_10625.
  2,3,4,5-Tetrahydrodipicolinate <=> (2S,4S)-4-Hydroxy-2,3,4,5-tetrahydrodipicolinate. 2,3,4,5-Tetrahydrodipicolinate + NADP+ + H2O <=> (2S,4S)-4-Hydroxy-2,3,4,5-tetrahydrodipicolinate + NADPH + H+ (R04199, EC 1.17.1.8). Catalysed by 4-hydroxy-tetrahydrodipicolinate reductase: BW721_10625.
  N-Succinyl-LL-2,6-diaminoheptanedioate <=> N-Succinyl-2-L-amino-6-oxoheptanedioate. N-Succinyl-LL-2,6-diaminoheptanedioate + 2-Oxoglutarate <=> N-Succinyl-2-L-amino-6-oxoheptanedioate + L-Glutamate (R04475, EC 2.6.1.17). Catalysed by acetylornithine/N-succinyldiaminopimelate aminotransferase: BW721_00190.
  3-Sulfocatechol <=> 2-Hydroxymuconate. 3-Sulfocatechol + Oxygen + H2O <=> 2-Hydroxymuconate + Sulfite (R07795, EC 1.13.11.2). Catalysed by catechol 2,3-dioxygenase: BW721_03395.
  Chloroacetaldehyde <=> Chloroacetic acid. Chloroacetaldehyde + NAD+ + H2O <=> Chloroacetic acid + NADH + H+ (R05286, EC 1.2.1.3). Catalysed by aldehyde dehydrogenase (NAD+): BW721_07805.
  Chloroacetic acid <=> Glycolate. Chloroacetic acid + H2O <=> Glycolate + Hydrochloric acid (R05287, EC 3.8.1.2). Catalysed by 2-haloacid dehalogenase: BW721_07295.
  trans-3-Chloro-2-propene-1-ol <=> trans-3-Chloroallyl aldehyde. trans-3-Chloro-2-propene-1-ol + NAD+ <=> trans-3-Chloroallyl aldehyde + NADH + H+ (R05233, EC 1.1.1.1). Catalysed by acetaldehyde dehydrogenase / alcohol dehydrogenase: BW721_04105; alcohol dehydrogenase, propanol-preferring: BW721_02170.
  trans-3-Chloroallyl aldehyde <=> trans-3-Chloroacrylic acid. trans-3-Chloroallyl aldehyde + H2O <=> trans-3-Chloroacrylic acid + 2 H+ (R05237, EC 1.2.1.3). Catalysed by aldehyde dehydrogenase (NAD+): BW721_07805.
  cis-3-Chloro-2-propene-1-ol <=> cis-3-Chloroallyl aldehyde. cis-3-Chloro-2-propene-1-ol + NAD+ <=> cis-3-Chloroallyl aldehyde + NADH + H+ (R05234, EC 1.1.1.1). Catalysed by acetaldehyde dehydrogenase / alcohol dehydrogenase: BW721_04105; alcohol dehydrogenase, propanol-preferring: BW721_02170.
  cis-3-Chloroallyl aldehyde <=> cis-3-Chloroacrylic acid. cis-3-Chloroallyl aldehyde + H2O <=> cis-3-Chloroacrylic acid + 2 H+ (R05238, EC 1.2.1.3). Catalysed by aldehyde dehydrogenase (NAD+): BW721_07805.
  3-Vinylcatechol <=> 2-Hydroxy-6-oxoocta-2,4,7-trienoate. 3-Vinylcatechol + Oxygen <=> 2-Hydroxy-6-oxoocta-2,4,7-trienoate (R05404, EC 1.13.11.2). Catalysed by catechol 2,3-dioxygenase: BW721_03395.
  4-Chlorocatechol <=> 5-Chloro-2-hydroxymuconic semialdehyde. 4-Chlorocatechol + Oxygen <=> 5-Chloro-2-hydroxymuconic semialdehyde (R05406, EC 1.13.11.2). Catalysed by catechol 2,3-dioxygenase: BW721_03395.
  1-Hydroxymethylnaphthalene <=> 1-Naphthaldehyde. 1-Hydroxymethylnaphthalene + NAD+ <=> 1-Naphthaldehyde + NADH + H+ (R06917, EC 1.1.1.1). Catalysed by acetaldehyde dehydrogenase / alcohol dehydrogenase: BW721_04105; alcohol dehydrogenase, propanol-preferring: BW721_02170.
  (2-Naphthyl)methanol <=> 2-Naphthaldehyde. (2-Naphthyl)methanol + NAD+ <=> 2-Naphthaldehyde + NADH + H+ (R06927, EC 1.1.1.1). Catalysed by acetaldehyde dehydrogenase / alcohol dehydrogenase: BW721_04105; alcohol dehydrogenase, propanol-preferring: BW721_02170.
  2-Phenylacetamide <=> Phenylacetic acid. 2-Phenylacetamide + H2O <=> Phenylacetic acid + Ammonia (R02540, EC 3.5.1.4). Catalysed by amidase: BW721_00480.
  Benzamide <=> Benzoate. Benzamide + H2O <=> Benzoate + Ammonia (R05590, EC 3.5.1.4). Catalysed by amidase: BW721_00480.

## Other genes on the map
  BW721_05920: hypothetical protein [K26933; EC 4.2.99.25]

## Modules complete in this genome
  Pentose phosphate pathway, oxidative phase, glucose-6P => ribulose-5P (M00006)
  Phosphate acetyltransferase-acetate kinase pathway, acetyl-CoA => acetate (M00579)
